Path2Models BMID000000140251: Polycyclic aromatic hydrocarbon degradation
Organism: Desulfovibrio vulgaris subsp. vulgaris (strain DP4)
3 reactions and 1 gene.
The model assigns no subsystems; reactions are grouped by the KEGG pathway of their KEGG reaction, so a group may be only a fragment of its pathway. Arrows are two-way because the pipeline did not curate directions.

1. R05657 (MNXR59905_i), EC 2.1.1.-
   1-phenanthrol + CH3-R ⇌ L-argininium(1+) + 1-methoxyphenanthrene  (intracellular)
   Genes: Dvul_2060

2. R09180 (MNXR61052_i), EC 2.1.1.-
   CH3-R + 1-Hydroxy-6-methoxypyrene ⇌ 1,6-Dimethoxypyrene + L-argininium(1+)  (intracellular)
   Genes: Dvul_2060

3. R09177 (MNXR18659_i), EC 2.1.1.-
   H(+) + S-adenosyl-L-homocysteine + 1-Methoxypyrene ⇌ S-adenosyl-L-methionine + 1-Hydroxypyrene  (intracellular)
   Genes: Dvul_2060